Metabolic pathways - Ketogulonicigenium robustum (part 5 of 6)
KEGG pathway kro01100
Organism: Ketogulonicigenium robustum (Prokaryotes > Bacteria > Alphaproteobacteria > Ketogulonicigenium)
Projected from a reference pathway through KEGG orthologs, so not all of it need apply to this organism.

Further reactions
* 4-Coumaryl alcohol <=> p-Hydroxyphenyl lignin (R04007, EC 1.11.1.21). Catalysed by catalase-peroxidase: katG.
* Coniferyl alcohol <=> Guaiacyl lignin (R02596, EC 1.11.1.21). Catalysed by catalase-peroxidase: katG.
* Sinapyl alcohol <=> Syringyl lignin (R03919, EC 1.11.1.21). Catalysed by catalase-peroxidase: katG.
* Itaconate <=> Itaconyl-CoA. ATP + Itaconate + CoA <=> ADP + Orthophosphate + Itaconyl-CoA (R02404, EC 6.2.1.5). Catalysed by succinyl-CoA synthetase alpha subunit: sucD; succinyl-CoA synthetase beta subunit: sucC.
* GTP <=> GMP. GTP + H2O <=> GMP + Diphosphate (R00426, EC 3.6.1.9). Catalysed by nucleoside triphosphate diphosphatase: mazG.
* GTP <=> Guanosine 3'-diphosphate 5'-triphosphate. ATP + GTP <=> AMP + Guanosine 3'-diphosphate 5'-triphosphate (R00429, EC 2.7.6.5). Catalysed by GTP diphosphokinase / guanosine-3',5'-bis(diphosphate) 3'-diphosphatase: spoT (BVG79_00420).
* Guanosine 3'-diphosphate 5'-triphosphate <=> Guanosine 3',5'-bis(diphosphate). Guanosine 3'-diphosphate 5'-triphosphate + H2O <=> Guanosine 3',5'-bis(diphosphate) + Orthophosphate (R03409, EC 3.6.1.11, 3.6.1.40). Catalysed by exopolyphosphatase / guanosine-5'-triphosphate,3'-diphosphate pyrophosphatase: ppx (BVG79_00639), ppx (BVG79_01431).
* Guanosine 3',5'-bis(diphosphate) <=> GDP. Guanosine 3',5'-bis(diphosphate) + H2O <=> GDP + Diphosphate (R00336, EC 3.1.7.2). Catalysed by GTP diphosphokinase / guanosine-3',5'-bis(diphosphate) 3'-diphosphatase: spoT.
* GDP <=> GTP. GTP + Pyruvate <=> GDP + Phosphoenolpyruvate (R00430, EC 2.7.1.40). Catalysed by pyruvate kinase: pyk.
* Guanine <=> GMP. GMP + Diphosphate <=> Guanine + 5-Phospho-alpha-D-ribose 1-diphosphate (R01229, EC 2.4.2.22, 2.4.2.8). Catalysed by hypoxanthine phosphoribosyltransferase: hprT (BVG79_01415); xanthine phosphoribosyltransferase: gpt (BVG79_00871).
* Xanthine <=> Xanthosine 5'-phosphate. Xanthosine 5'-phosphate + Diphosphate <=> Xanthine + 5-Phospho-alpha-D-ribose 1-diphosphate (R02142, EC 2.4.2.22, 2.4.2.8). Catalysed by hypoxanthine phosphoribosyltransferase: hprT; xanthine phosphoribosyltransferase: gpt.
* Xanthosine 5'-phosphate <=> Xanthosine. Xanthosine 5'-phosphate + H2O <=> Xanthosine + Orthophosphate (R02719, EC 3.1.3.5). Catalysed by 5'/3'-nucleotidase: surE; 5'-nucleotidase / UDP-sugar diphosphatase: BVG79_01766.
* Xanthosine <=> Xanthine. Xanthosine + Orthophosphate <=> Xanthine + alpha-D-Ribose 1-phosphate (R02297, EC 2.4.2.1). Catalysed by purine-nucleoside phosphorylase: BVG79_00646.
* dGTP <=> dGMP. dGTP + H2O <=> dGMP + Diphosphate (R01855, EC 3.6.1.-). Catalysed by XTP/dITP diphosphohydrolase: rdgB (BVG79_02349).
* dGTP <=> Deoxyguanosine. dGTP + H2O <=> Deoxyguanosine + Triphosphate (R01856, EC 3.1.5.1). Catalysed by dGTPase: dgt (BVG79_01607).
* Deoxyguanosine <=> dGMP. dGMP + H2O <=> Deoxyguanosine + Orthophosphate (R01968, EC 3.1.3.5, 3.1.3.89). Catalysed by 5'/3'-nucleotidase: surE; 5'-nucleotidase: yfdR (BVG79_02379); 5'-nucleotidase / UDP-sugar diphosphatase: BVG79_01766.
* Deoxyguanosine <=> Guanine. Deoxyguanosine + Orthophosphate <=> Guanine + 2-Deoxy-D-ribose 1-phosphate (R01969, EC 2.4.2.1). Catalysed by purine-nucleoside phosphorylase: BVG79_00646.
* Tetrahydrofolate <=> 10-Formyltetrahydrofolate. 10-Formyltetrahydrofolate + H2O <=> Formate + Tetrahydrofolate (R00944, EC 3.5.1.10). Catalysed by formyltetrahydrofolate deformylase: purU (BVG79_00425).
* Folinic acid <=> 5,10-Methenyltetrahydrofolate. ATP + Folinic acid + H+ <=> ADP + Orthophosphate + 5,10-Methenyltetrahydrofolate (R02301, EC 6.3.3.2). Catalysed by 5-formyltetrahydrofolate cyclo-ligase: BVG79_01838.
* Tetrahydrofolate <=> 10-Formyltetrahydrofolate. L-Methionyl-tRNA + 10-Formyltetrahydrofolate <=> Tetrahydrofolate + N-Formylmethionyl-tRNA (R03940, EC 2.1.2.9). Catalysed by methionyl-tRNA formyltransferase: fmt (BVG79_00427).
* Tetrahydrofolate <=> 5,10-Methenyltetrahydrofolate. 5'-Phosphoribosylglycinamide + 5,10-Methenyltetrahydrofolate + H2O <=> 5'-Phosphoribosyl-N-formylglycinamide + Tetrahydrofolate (R04326, EC 2.1.2.2). Catalysed by phosphoribosylglycinamide formyltransferase 1: purN.
* Thiosulfate <=> Sulfite. Thiosulfate + Cyanide ion <=> Sulfite + Thiocyanate (R01931, EC 2.8.1.1). Catalysed by thiosulfate/3-mercaptopyruvate sulfurtransferase: sseA.
* AMP <=> Adenine. AMP + H2O <=> Adenine + D-Ribose 5-phosphate (R00182, EC 3.2.2.4). Catalysed by AMP nucleosidase: amn (BVG79_02430).
* Adenosine <=> Adenine. Adenosine + Orthophosphate <=> Adenine + alpha-D-Ribose 1-phosphate (R01561, EC 2.4.2.1). Catalysed by purine-nucleoside phosphorylase: BVG79_00646; purine-nucleoside/S-methyl-5'-thioadenosine phosphorylase / adenosine deaminase: yfiH.
* AMP <=> Adenine. AMP + Diphosphate <=> Adenine + 5-Phospho-alpha-D-ribose 1-diphosphate (R00190, EC 2.4.2.7). Catalysed by adenine phosphoribosyltransferase: aprt (BVG79_00574).
* ATP <=> AMP. ATP + H2O <=> AMP + Diphosphate (R00087, EC 3.6.1.9). Catalysed by nucleoside triphosphate diphosphatase: mazG.
* 3',5'-Cyclic AMP <=> AMP. 3',5'-Cyclic AMP + H2O <=> AMP (R00191, EC 3.1.4.53). Catalysed by 3',5'-cyclic-AMP phosphodiesterase: BVG79_00462, BVG79_01546.
* dATP <=> dADP. dATP + Pyruvate <=> dADP + Phosphoenolpyruvate (R01138, EC 2.7.1.40). Catalysed by pyruvate kinase: pyk.
* dADP <=> dAMP. ATP + dAMP <=> ADP + dADP (R01547, EC 2.7.4.3). Catalysed by adenylate kinase: adk.
* dAMP <=> Deoxyadenosine. dAMP + H2O <=> Deoxyadenosine + Orthophosphate (R02088, EC 3.1.3.5, 3.1.3.89). Catalysed by 5'/3'-nucleotidase: surE; 5'-nucleotidase: yfdR; 5'-nucleotidase / UDP-sugar diphosphatase: BVG79_01766.
* Deoxyadenosine <=> Deoxyinosine. Deoxyadenosine + H2O <=> Deoxyinosine + Ammonia (R02556, EC 3.5.4.4). Catalysed by adenosine deaminase: add.
* Deoxyadenosine <=> Adenine. Deoxyadenosine + Orthophosphate <=> Adenine + 2-Deoxy-D-ribose 1-phosphate (R02557, EC 2.4.2.1). Catalysed by purine-nucleoside phosphorylase: BVG79_00646.
* L-Methionine <=> L-Methionine S-oxide. L-Methionine + Thioredoxin disulfide + H2O <=> L-Methionine S-oxide + Thioredoxin (R02025, EC 1.8.4.14). Catalysed by L-methionine (R)-S-oxide reductase: yebR (BVG79_02395).
* Cob(I)yrinate a,c diamide <=> Adenosyl cobyrinate a,c diamide. Cob(I)yrinate a,c diamide + ATP <=> Adenosyl cobyrinate a,c diamide + Triphosphate (R05220, EC 2.5.1.17). Catalysed by cob(I)alamin adenosyltransferase: pduO.
* 1-(5'-Phosphoribosyl)-5-amino-4-imidazolecarboxamide <=> 5-Amino-4-imidazolecarboxyamide. 1-(5'-Phosphoribosyl)-5-amino-4-imidazolecarboxamide + Diphosphate <=> 5-Amino-4-imidazolecarboxyamide + 5-Phospho-alpha-D-ribose 1-diphosphate (R04378, EC 2.4.2.7). Catalysed by adenine phosphoribosyltransferase: aprt.
* Hypoxanthine <=> Adenine. Adenine + H2O <=> Hypoxanthine + Ammonia (R01244, EC 3.5.4.2). Catalysed by adenine deaminase: ade (BVG79_01274), ade (BVG79_01315), ade (BVG79_02431).
* Hypoxanthine <=> Deoxyinosine. Deoxyinosine + Orthophosphate <=> Hypoxanthine + 2-Deoxy-D-ribose 1-phosphate (R02748, EC 2.4.2.1). Catalysed by purine-nucleoside phosphorylase: BVG79_00646.
* IMP <=> Hypoxanthine. IMP + Diphosphate <=> Hypoxanthine + 5-Phospho-alpha-D-ribose 1-diphosphate (R01132, EC 2.4.2.8). Catalysed by hypoxanthine phosphoribosyltransferase: hprT.
* Dimethylallyl diphosphate <=> tRNA containing 6-isopentenyladenosine. Dimethylallyl diphosphate + tRNA adenine <=> Diphosphate + tRNA containing 6-isopentenyladenosine (R01122, EC 2.5.1.75). Catalysed by tRNA dimethylallyltransferase: miaA (BVG79_00852).
* D-Fructose <=> D-Fructose 6-phosphate. ATP + D-Fructose <=> ADP + D-Fructose 6-phosphate (R00760, EC 2.7.1.4). Catalysed by fructokinase: scrK (BVG79_01741).
* D-Fructose 1-phosphate <=> Glycerone phosphate. D-Fructose 1-phosphate <=> Glycerone phosphate + D-Glyceraldehyde (R02568, EC 4.1.2.13). Catalysed by fructose-bisphosphate aldolase, class I: fbaB.
* D-Mannose <=> D-Mannose 6-phosphate. Protein N(pi)-phospho-L-histidine + D-Mannose <=> Protein histidine + D-Mannose 6-phosphate (R02630, EC 2.7.1.191). Catalysed by mannose PTS system EIIA component: manX (BVG79_00239).
* beta-D-Glucose <=> beta-D-Glucose 6-phosphate. ATP + beta-D-Glucose <=> ADP + beta-D-Glucose 6-phosphate (R01600, EC 2.7.1.2). Catalysed by glucokinase: glk.
* alpha-D-Glucose <=> Dextrin. Dextrin + H2O <=> D-Glucose + Dextrin (R01791, EC 3.2.1.10). Catalysed by oligo-1,6-glucosidase: malL (BVG79_00469).
* CTP <=> CMP. CTP + H2O <=> CMP + Diphosphate (R00515, EC 3.6.1.9, 3.6.1.-). Catalysed by nucleoside triphosphate diphosphatase: mazG; nucleoside triphosphate pyrophosphatase: maf (BVG79_01662), maf (BVG79_02357).
* CMP <=> Cytidine. CMP + H2O <=> Cytidine + Orthophosphate (R00511, EC 3.1.3.5). Catalysed by 5'/3'-nucleotidase: surE; 5'-nucleotidase / UDP-sugar diphosphatase: BVG79_01766.
* Cytidine <=> Uridine. Cytidine + H2O <=> Uridine + Ammonia (R01878, EC 3.5.4.5). Catalysed by cytidine deaminase: cdd (BVG79_00825), cdd (BVG79_01779).
* Uracil <=> Cytosine. Cytosine + H2O <=> Uracil + Ammonia (R00974, EC 3.5.4.1). Catalysed by cytosine/creatinine deaminase: codA (BVG79_01382), codA (BVG79_01679).
* Uracil <=> Pseudouridine 5'-phosphate. Uracil + D-Ribose 5-phosphate <=> Pseudouridine 5'-phosphate + H2O (R01055, EC 4.2.1.70). Catalysed by pseudouridylate synthase: psuG (BVG79_01162).
* CDP <=> CMP. ATP + CMP <=> ADP + CDP (R00512, EC 2.7.4.25). Catalysed by CMP/dCMP kinase: cmk (BVG79_00792).
* dCTP <=> dUTP. dCTP + H2O <=> dUTP + Ammonia (R02325, EC 3.5.4.13). Catalysed by dCTP deaminase: dcd (BVG79_01197).
* dUDP <=> dUMP. ATP + dUMP <=> ADP + dUDP (R02098, EC 2.7.4.9). Catalysed by dTMP kinase: tmk.
* L-Lysine <=> (3S)-3,6-Diaminohexanoate (R00461, EC 5.4.3.2). Catalysed by lysine 2,3-aminomutase: kamA (BVG79_02123).
* D-Lysine <=> 6-Amino-2-oxohexanoate. D-Lysine + 2-Oxo acid <=> 6-Amino-2-oxohexanoate + D-Amino acid (R02851, EC 2.6.1.21). Catalysed by D-alanine transaminase: dat.
* L-Serine <=> 5,10-Methylenetetrahydromethanopterin. L-Serine + 5,6,7,8-Tetrahydromethanopterin <=> 5,10-Methylenetetrahydromethanopterin + Glycine + H2O (R09099, EC 2.1.2.1). Catalysed by glycine hydroxymethyltransferase: glyA.
* Chitobiose <=> N-Acetyl-D-glucosamine. Chitobiose + H2O <=> 2 N-Acetyl-D-glucosamine (R00022, EC 3.2.1.52). Catalysed by beta-N-acetylhexosaminidase: nagZ (BVG79_00146), nagZ (BVG79_01866).
* Uroporphyrinogen I <=> Coproporphyrinogen I. Uroporphyrinogen I <=> Coproporphyrinogen I + 4 CO2 (R04972, EC 4.1.1.37). Catalysed by uroporphyrinogen decarboxylase: hemE.
* Heme <=> Heme O. Heme + H2O + trans,trans-Farnesyl diphosphate <=> Heme O + Diphosphate (R07411, EC 2.5.1.141). Catalysed by heme o synthase: cyoE (BVG79_00565).
* Heme O <=> Heme A. Heme O + H2O + 2 Acceptor <=> Heme A + 2 Reduced acceptor (R07412, EC 1.17.99.9). Catalysed by heme a synthase: ctaA (BVG79_01410).
* Hydroxyproline <=> L-1-Pyrroline-3-hydroxy-5-carboxylate. Hydroxyproline + NAD+ <=> L-1-Pyrroline-3-hydroxy-5-carboxylate + NADH + H+ (R03291, EC 1.5.1.2). Catalysed by pyrroline-5-carboxylate reductase: proC.
* Hydroxyproline <=> L-1-Pyrroline-3-hydroxy-5-carboxylate. Hydroxyproline + NADP+ <=> L-1-Pyrroline-3-hydroxy-5-carboxylate + NADPH + H+ (R03293, EC 1.5.1.2). Catalysed by pyrroline-5-carboxylate reductase: proC.
* alpha-D-Ribose 1-phosphate <=> D-Ribose 5-phosphate (R01057, EC 5.4.2.2, 5.4.2.7). Catalysed by phosphoglucomutase: pgm; phosphopentomutase: deoB (BVG79_01777).
* UMP <=> UTP. UTP + H2O <=> UMP + Diphosphate (R00662, EC 3.6.1.9, 3.6.1.-). Catalysed by nucleoside triphosphate diphosphatase: mazG; nucleoside triphosphate pyrophosphatase: maf.
* UMP <=> Uridine. UMP + H2O <=> Uridine + Orthophosphate (R00963, EC 3.1.3.5). Catalysed by 5'/3'-nucleotidase: surE; 5'-nucleotidase / UDP-sugar diphosphatase: BVG79_01766.
* UMP <=> Uracil. UMP + Diphosphate <=> Uracil + 5-Phospho-alpha-D-ribose 1-diphosphate (R00966, EC 2.4.2.9). Catalysed by uracil phosphoribosyltransferase: upp (BVG79_01775).
* Thiamin diphosphate <=> Thiamin triphosphate. Thiamin diphosphate + ADP <=> Thiamin triphosphate + AMP (R11319, EC 2.7.4.3). Catalysed by adenylate kinase: adk.
* Inositol 1-phosphate <=> myo-Inositol. Inositol 1-phosphate + H2O <=> myo-Inositol + Orthophosphate (R01185, EC 3.1.3.25). Catalysed by myo-inositol-1(or 4)-monophosphatase: suhB.
* Menaquinone <=> Menaquinol. Menaquinone + H+ + NADH <=> Menaquinol + NAD+ (R02964, EC 1.6.5.2). Catalysed by NAD(P)H dehydrogenase (quinone): BVG79_02461.
* 4-Hydroxybenzoate <=> 3,4-Dihydroxybenzoate. 4-Hydroxybenzoate + Oxygen + NADPH + H+ <=> 3,4-Dihydroxybenzoate + NADP+ + H2O (R01298, EC 1.14.13.2). Catalysed by p-hydroxybenzoate 3-monooxygenase: pobA (BVG79_01939).
* 2-Polyprenyl-6-methoxyphenol <=> 2-Polyprenyl-6-methoxy-1,4-benzoquinone. 2-Polyprenyl-6-methoxyphenol + Oxygen <=> 2-Polyprenyl-6-methoxy-1,4-benzoquinone + H2O (R08773, EC 1.14.13.-). Catalysed by 2-octaprenyl-6-methoxyphenol hydroxylase: ubiH.
* 2-Polyprenyl-6-methoxy-1,4-benzoquinone <=> 2-Polyprenyl-3-methyl-6-methoxy-1,4-benzoquinone. 2-Polyprenyl-6-methoxy-1,4-benzoquinone + S-Adenosyl-L-methionine <=> 2-Polyprenyl-3-methyl-6-methoxy-1,4-benzoquinone + S-Adenosyl-L-homocysteine (R08774). Catalysed by demethylmenaquinone methyltransferase / 2-methoxy-6-polyprenyl-1,4-benzoquinol methylase: ubiE.
* Links Ubiquinol and Ubiquinone. 2 Ubiquinol + Oxygen + 4 H+ <=> 2 Ubiquinone + 2 H2O + 4 H+ (R11325, EC 7.1.1.7). Catalysed by cytochrome bd ubiquinol oxidase subunit I: cydA (BVG79_00206); cytochrome bd ubiquinol oxidase subunit II: cydB (BVG79_00205).
* Carboxynorspermidine <=> Norspermidine. Carboxynorspermidine <=> Norspermidine + CO2 (R09082, EC 4.1.1.96). Catalysed by carboxynorspermidine decarboxylase: nspC (BVG79_01674).
* meso-2,6-Diaminoheptanedioate <=> UDP-N-acetylmuramoyl-L-alanyl-gamma-D-glutamyl-meso-2,6-diaminopimelate. ATP + UDP-N-acetylmuramoyl-L-alanyl-D-glutamate + meso-2,6-Diaminoheptanedioate <=> ADP + Orthophosphate + UDP-N-acetylmuramoyl-L-alanyl-gamma-D-glutamyl-meso-2,6-diaminopimelate (R02788, EC 6.3.2.13). Catalysed by UDP-N-acetylmuramoyl-L-alanyl-D-glutamate--2,6-diaminopimelate ligase: murE (BVG79_01580).
* UDP-N-acetylmuramoyl-L-alanyl-gamma-D-glutamyl-meso-2,6-diaminopimelate <=> UDP-N-acetylmuramoyl-L-alanyl-D-glutamyl-6-carboxy-L-lysyl-D-alanyl-D-alanine. ATP + UDP-N-acetylmuramoyl-L-alanyl-gamma-D-glutamyl-meso-2,6-diaminopimelate + D-Alanyl-D-alanine <=> ADP + Orthophosphate + UDP-N-acetylmuramoyl-L-alanyl-D-glutamyl-6-carboxy-L-lysyl-D-alanyl-D-alanine (R04617, EC 6.3.2.10). Catalysed by UDP-N-acetylmuramoyl-tripeptide--D-alanyl-D-alanine ligase: murF (BVG79_01579).
* UDP-N-acetylmuramoyl-L-alanyl-D-glutamyl-6-carboxy-L-lysyl-D-alanyl-D-alanine <=> Undecaprenyl-diphospho-N-acetylmuramoyl-L-alanyl-D-glutamyl-meso-2,6-diaminopimeloyl-D-alanyl-D-alanine. UDP-N-acetylmuramoyl-L-alanyl-D-glutamyl-6-carboxy-L-lysyl-D-alanyl-D-alanine + di-trans,poly-cis-Undecaprenyl phosphate <=> UMP + Undecaprenyl-diphospho-N-acetylmuramoyl-L-alanyl-D-glutamyl-meso-2,6-diaminopimeloyl-D-alanyl-D-alanine (R05630, EC 2.7.8.13). Catalysed by phospho-N-acetylmuramoyl-pentapeptide-transferase: mraY (BVG79_01578).
* Undecaprenyl-diphospho-N-acetylmuramoyl-L-alanyl-D-glutamyl-meso-2,6-diaminopimeloyl-D-alanyl-D-alanine <=> Undecaprenyl-diphospho-N-acetylmuramoyl-(N-acetylglucosamine)-L-alanyl-D-glutamyl-meso-2,6-diaminopimeloyl-D-alanyl-D-alanine. Undecaprenyl-diphospho-N-acetylmuramoyl-L-alanyl-D-glutamyl-meso-2,6-diaminopimeloyl-D-alanyl-D-alanine + UDP-N-acetyl-alpha-D-glucosamine <=> Undecaprenyl-diphospho-N-acetylmuramoyl-(N-acetylglucosamine)-L-alanyl-D-glutamyl-meso-2,6-diaminopimeloyl-D-alanyl-D-alanine + UDP (R05032, EC 2.4.1.227). Catalysed by UDP-N-acetylglucosamine--N-acetylmuramyl-(pentapeptide) pyrophosphoryl-undecaprenol N-acetylglucosamine transferase: murG (BVG79_01600).
* UDP-glucose <=> D-Glucose 1-phosphate. UDP-glucose + H2O <=> UMP + D-Glucose 1-phosphate (R00287, EC 3.6.1.9). Catalysed by nucleoside triphosphate diphosphatase: mazG.
* Sucrose <=> D-Glucose + D-Fructose. Sucrose + H2O <=> D-Fructose + D-Glucose (R00801, EC 3.2.1.10, 3.2.1.20). Catalysed by oligo-1,6-glucosidase: malL; alpha-glucosidase: malZ (BVG79_01240).
* UDP-glucose <=> alpha,alpha'-Trehalose 6-phosphate. UDP-glucose + alpha-D-Glucose 6-phosphate <=> UDP + alpha,alpha'-Trehalose 6-phosphate (R02737, EC 2.4.1.15). Catalysed by trehalose 6-phosphate synthase: otsA (BVG79_00089).
* alpha,alpha'-Trehalose 6-phosphate <=> alpha,alpha-Trehalose. alpha,alpha'-Trehalose 6-phosphate + H2O <=> alpha,alpha-Trehalose + Orthophosphate (R02778, EC 3.1.3.12). Catalysed by trehalose 6-phosphate phosphatase: otsB (BVG79_00088).
* Cellobiose <=> D-Glucose. Cellobiose + H2O <=> 2 D-Glucose (R00306, EC 3.2.1.21). Catalysed by beta-glucosidase: BVG79_01150, bglX; beta-glucosidase: bglA.
* Cellodextrin <=> Cellobiose. Cellodextrin + (n-2) H2O <=> (n-2) D-Glucose + Cellobiose (R02887, EC 3.2.1.21). Catalysed by beta-glucosidase: BVG79_01150, bglX; beta-glucosidase: bglA.
* beta-D-Glucoside <=> D-Glucose. beta-D-Glucoside + H2O <=> D-Glucose + ROH (R03527, EC 3.2.1.21). Catalysed by beta-glucosidase: BVG79_01150, bglX; beta-glucosidase: bglA.
* D-Glucuronolactone <=> D-Glucarate. D-Glucuronolactone + NAD+ + 2 H2O <=> D-Glucarate + NADH + H+ (R02957, EC 1.2.1.3). Catalysed by aldehyde dehydrogenase (NAD+): BVG79_01997, BVG79_02045.
* O-Succinyl-L-homoserine <=> L-Homocysteine. O-Succinyl-L-homoserine + Hydrogen sulfide <=> L-Homocysteine + Succinate (R01288, EC 2.5.1.-). Catalysed by O-succinylhomoserine sulfhydrylase: metZ (BVG79_00813).
* Indole-3-acetaldehyde <=> Indole-3-acetate. Indole-3-acetaldehyde + NAD+ + H2O <=> Indole-3-acetate + NADH + H+ (R02678, EC 1.2.1.3). Catalysed by aldehyde dehydrogenase (NAD+): BVG79_01997, BVG79_02045.
* 3-Oxoadipyl-CoA <=> 3-Oxoadipate. Succinyl-CoA + 3-Oxoadipate <=> Succinate + 3-Oxoadipyl-CoA (R02990, EC 2.8.3.6). Catalysed by 3-oxoadipate CoA-transferase, alpha subunit: scoA (BVG79_01949); 3-oxoadipate CoA-transferase, beta subunit: scoB (BVG79_01948).
* 3-Hydroxyanthranilate <=> Cinnavalininate. 2 3-Hydroxyanthranilate + 4 Oxygen <=> Cinnavalininate + 2 Superoxide + 2 Hydrogen peroxide + 2 H+ (R02670, EC 1.11.1.21). Catalysed by catalase-peroxidase: katG.
* Nicotinate D-ribonucleotide <=> Nicotinate. Nicotinate D-ribonucleotide + Diphosphate + ADP + Orthophosphate <=> Nicotinate + 5-Phospho-alpha-D-ribose 1-diphosphate + ATP + H2O + H+ (R01724, EC 6.3.4.21). Catalysed by nicotinate phosphoribosyltransferase: pncB (BVG79_02447).
* Nicotinate <=> Nicotinamide. Nicotinamide + H2O <=> Nicotinate + Ammonia (R01268, EC 3.5.1.19). Catalysed by nicotinamidase/pyrazinamidase: pncA (BVG79_02446).
* Nicotinate D-ribonucleotide <=> Deamino-NAD+. Deamino-NAD+ + H2O <=> AMP + Nicotinate D-ribonucleotide (R03004, EC 3.6.1.9). Catalysed by nucleoside triphosphate diphosphatase: mazG.
* Nicotinate D-ribonucleotide <=> Nicotinate D-ribonucleoside. Nicotinate D-ribonucleotide + H2O <=> Nicotinate D-ribonucleoside + Orthophosphate (R03346, EC 3.1.3.5). Catalysed by 5'/3'-nucleotidase: surE; 5'-nucleotidase / UDP-sugar diphosphatase: BVG79_01766.
* Nicotinate D-ribonucleoside <=> Nicotinate. Nicotinate D-ribonucleoside + Orthophosphate <=> Nicotinate + alpha-D-Ribose 1-phosphate + H+ (R02295, EC 2.4.2.1). Catalysed by purine-nucleoside phosphorylase: BVG79_00646.
* NAD+ <=> NADP+. ATP + NAD+ <=> ADP + NADP+ (R00104, EC 2.7.1.23). Catalysed by NAD+ kinase: ppnK (BVG79_01781).
* NAD+ <=> NADP+. NADPH + NAD+ + H+ <=> NADP+ + NADH + H+ (R13176, EC 7.1.1.1). Catalysed by proton-translocating NAD(P)+ transhydrogenase subunit alpha: pntA (BVG79_01447); proton-translocating NAD(P)+ transhydrogenase subunit beta: pntB (BVG79_01446).
* dGDP <=> dGTP. dGTP + Pyruvate <=> dGDP + Phosphoenolpyruvate (R01858, EC 2.7.1.40). Catalysed by pyruvate kinase: pyk.
* dGDP <=> dGMP. ATP + dGMP <=> ADP + dGDP (R02090, EC 2.7.4.8). Catalysed by guanylate kinase: gmk.
* dCDP <=> dCMP. ATP + dCMP <=> ADP + dCDP (R01665, EC 2.7.4.25). Catalysed by CMP/dCMP kinase: cmk.
* L-Alanine <=> D-Alanine (R00401, EC 5.1.1.1). Catalysed by alanine racemase: alr (BVG79_01182).
* 2,3-Dihydroxytoluene <=> 2-Hydroxy-6-keto-2,4-heptadienoate. 2,3-Dihydroxytoluene + Oxygen <=> 2-Hydroxy-6-keto-2,4-heptadienoate (R04089, EC 1.13.11.2). Catalysed by catechol 2,3-dioxygenase: catE.
* D-Arginine <=> 5-Guanidino-2-oxopentanoate. D-Arginine + 2-Oxo acid <=> 5-Guanidino-2-oxopentanoate + D-Amino acid (R02924, EC 2.6.1.21). Catalysed by D-alanine transaminase: dat.
* Indole <=> L-Tryptophan. L-Serine + Indole <=> L-Tryptophan + H2O (R00674, EC 4.2.1.20). Catalysed by tryptophan synthase alpha chain: trpA; tryptophan synthase beta chain: trpB.
* 3-Dehydroshikimate <=> Shikimate. Shikimate + PQQ <=> 3-Dehydroshikimate + PQQH2 (R02415, EC 1.1.5.8). Catalysed by quinate dehydrogenase (quinone): gcd (BVG79_p1000055).
* 3-Dehydroshikimate <=> Shikimate. Shikimate + NAD+ <=> 3-Dehydroshikimate + NADH + H+ (R06847, EC 1.1.1.24). Catalysed by quinate/shikimate dehydrogenase (NAD+): aroE (BVG79_00492).
* Pyridoxal phosphate <=> Pyridoxamine phosphate. Pyridoxamine phosphate + H2O + Oxygen <=> Pyridoxal phosphate + Ammonia + Hydrogen peroxide (R00277, EC 1.4.3.5). Catalysed by pyridoxamine 5'-phosphate oxidase: pdxH.
* D-Glucono-1,5-lactone <=> D-Glucose. D-Glucose + Quinone <=> D-Glucono-1,5-lactone + Hydroquinone (R00305, EC 1.1.5.9). Catalysed by glucose dehydrogenase: tkrA (BVG79_p1000117).
* D-Gluconic acid <=> 6-Phospho-D-gluconate. ATP + D-Gluconic acid <=> ADP + 6-Phospho-D-gluconate (R01737, EC 2.7.1.12). Catalysed by gluconokinase: idnK (BVG79_p1000072).
* O-Phospho-L-serine <=> L-Cysteine. O-Phospho-L-serine + Hydrogen sulfide <=> L-Cysteine + Orthophosphate (R07274, EC 2.5.1.47). Catalysed by cysteine synthase: cysK.
* Thymine <=> Thymidine. Thymidine + Orthophosphate <=> Thymine + 2-Deoxy-D-ribose 1-phosphate (R01570, EC 2.4.2.4). Catalysed by thymidine phosphorylase: deoA (BVG79_01778).
* Thymidine <=> dTMP. ATP + Thymidine <=> ADP + dTMP (R01567, EC 2.7.1.21). Catalysed by thymidine kinase: tdk (BVG79_00630).
* dTTP <=> dTMP. dTTP + H2O <=> dTMP + Diphosphate (R11323, EC 3.6.1.9, 3.6.1.-). Catalysed by nucleoside triphosphate diphosphatase: mazG; nucleoside triphosphate pyrophosphatase: maf.
* Thymidine <=> dTMP. dTMP + H2O <=> Thymidine + Orthophosphate (R01569, EC 3.1.3.5, 3.1.3.89). Catalysed by 5'/3'-nucleotidase: surE; 5'-nucleotidase: yfdR; 5'-nucleotidase / UDP-sugar diphosphatase: BVG79_01766.
* Biotin <=> Biotinyl-5'-AMP. ATP + Biotin <=> Diphosphate + Biotinyl-5'-AMP (R01074, EC 6.3.4.15). Catalysed by BirA family transcriptional regulator, biotin operon repressor / biotin---[acetyl-CoA-carboxylase] ligase: birA (BVG79_01873).
* Biotinyl-5'-AMP <=> Holo-[carboxylase]. Biotinyl-5'-AMP + Apo-[carboxylase] <=> AMP + Holo-[carboxylase] (R05145, EC 6.3.4.15). Catalysed by BirA family transcriptional regulator, biotin operon repressor / biotin---[acetyl-CoA-carboxylase] ligase: birA.
* (S)-Ureidoglycine <=> (S)-Ureidoglycolate. (S)-Ureidoglycine + H2O <=> (S)-Ureidoglycolate + Ammonia (R05554, EC 3.5.3.26). Catalysed by (S)-ureidoglycine aminohydrolase: ylbA (BVG79_00757).
* (S)-Ureidoglycolate <=> Urea. (S)-Ureidoglycolate <=> Glyoxylate + Urea (R00776, EC 4.3.2.3). Catalysed by ureidoglycolate lyase: allA (BVG79_00756).
* Urea <=> HCO3-. Urea + 2 H2O <=> HCO3- + 2 Ammonia (R13420, EC 3.5.1.5). Catalysed by urease subunit alpha: ureC (BVG79_00669); urease subunit beta: ureB (BVG79_00668); urease subunit gamma: ureA (BVG79_00667).
* HCO3- <=> CO2. HCO3- + H+ <=> CO2 + H2O (R10092, EC 4.2.1.1). Catalysed by carbonic anhydrase: cynT (BVG79_00295); carbonic anhydrase: cah (BVG79_02111).
* Maltose <=> D-Glucose. Maltose + H2O <=> 2 D-Glucose (R00028, EC 3.2.1.20). Catalysed by alpha-glucosidase: malZ.
* S-Adenosyl-L-homocysteine <=> S-Inosyl-L-homocysteine. S-Adenosyl-L-homocysteine + H2O <=> S-Inosyl-L-homocysteine + Ammonia (R00193, EC 3.5.4.28). Catalysed by 5-methylthioadenosine/S-adenosylhomocysteine deaminase: mtaD.
* 4a-Hydroxytetrahydrobiopterin <=> Dihydrobiopterin. 4a-Hydroxytetrahydrobiopterin <=> Dihydrobiopterin + H2O (R04734, EC 4.2.1.96). Catalysed by 4a-hydroxytetrahydrobiopterin dehydratase: phhB (BVG79_00319).
* Naringenin <=> Naringenin 7-O-beta-D-glucoside. Naringenin 7-O-beta-D-glucoside + H2O <=> Naringenin + beta-D-Glucose (R13081, EC 3.2.1.21). Catalysed by beta-glucosidase: BVG79_01150, bglX; beta-glucosidase: bglA.
* (S)-4-Hydroxymandelonitrile <=> Dhurrin. Dhurrin + H2O <=> (S)-4-Hydroxymandelonitrile + beta-D-Glucose (R10035, EC 3.2.1.21). Catalysed by beta-glucosidase: BVG79_01150, bglX; beta-glucosidase: bglA.
* S-(Hydroxymethyl)glutathione <=> S-Formylglutathione. S-(Hydroxymethyl)glutathione + NAD+ <=> S-Formylglutathione + NADH + H+ (R06983, EC 1.1.1.284). Catalysed by S-(hydroxymethyl)glutathione dehydrogenase / alcohol dehydrogenase: adhC.
* S-Formylglutathione <=> Formate. S-Formylglutathione + H2O <=> Formate + Glutathione (R00527, EC 3.1.2.12). Catalysed by S-formylglutathione hydrolase: fghA (BVG79_00154).
* D-Galacturonate <=> D-Galactaro-1,5-lactone. D-Galacturonate + NAD+ <=> D-Galactaro-1,5-lactone + NADH + H+ (R10841, EC 1.1.1.203). Catalysed by uronate dehydrogenase: BVG79_01995.
* Molybdoenzyme molybdenum cofactor <=> Guanylyl molybdenum cofactor. Molybdoenzyme molybdenum cofactor + GTP <=> Guanylyl molybdenum cofactor + Diphosphate (R11581, EC 2.7.7.77). Catalysed by molybdenum cofactor guanylyltransferase: mobA (BVG79_00017).
* Molybdoenzyme molybdenum cofactor <=> Cytidylyl molybdenum cofactor. Molybdoenzyme molybdenum cofactor + CTP <=> Cytidylyl molybdenum cofactor + Diphosphate (R11582, EC 2.7.7.76). Catalysed by molybdenum cofactor cytidylyltransferase: BVG79_00084.
* Ureidoacrylate <=> Aminoacrylate. Ureidoacrylate + H2O <=> Aminoacrylate + Carbamate (R09980, EC 3.5.1.110). Catalysed by ureidoacrylate peracid hydrolase: rutB.
* 5-Oxoproline <=> L-Glutamate. ATP + 5-Oxoproline + 2 H2O <=> ADP + Orthophosphate + L-Glutamate (R00251, EC 3.5.2.9). Catalysed by 5-oxoprolinase (ATP-hydrolysing) subunit A: ybgL (BVG79_p1000192).
* Propanoate <=> Propanoyl-CoA. ATP + Propanoate + CoA <=> AMP + Diphosphate + Propanoyl-CoA (R00925, EC 6.2.1.1). Catalysed by acetyl-CoA synthetase: acs.
* myo-Inositol 4-phosphate <=> myo-Inositol. myo-Inositol 4-phosphate + H2O <=> myo-Inositol + Orthophosphate (R01186, EC 3.1.3.25). Catalysed by myo-inositol-1(or 4)-monophosphatase: suhB.
* 4-Aminobutyraldehyde <=> 4-Aminobutanoate. 4-Aminobutyraldehyde + NADP+ + H2O <=> 4-Aminobutanoate + NADPH + H+ (R01986, EC 1.2.1.3). Catalysed by aldehyde dehydrogenase (NAD+): BVG79_01997, BVG79_02045.
* 4-Aminobutyraldehyde <=> 4-Aminobutanoate. 4-Aminobutyraldehyde + NAD+ + H2O <=> 4-Aminobutanoate + NADH + H+ (R02549, EC 1.2.1.3). Catalysed by aldehyde dehydrogenase (NAD+): BVG79_01997, BVG79_02045.
* Carboxyspermidine <=> Spermidine. Carboxyspermidine <=> Spermidine + CO2 (R09081, EC 4.1.1.96). Catalysed by carboxynorspermidine decarboxylase: nspC.
* 3,4-Dihydroxymandelaldehyde <=> 3,4-Dihydroxyphenylethyleneglycol. 3,4-Dihydroxyphenylethyleneglycol + NAD+ <=> 3,4-Dihydroxymandelaldehyde + NADH + H+ (R04880, EC 1.1.1.1). Catalysed by S-(hydroxymethyl)glutathione dehydrogenase / alcohol dehydrogenase: adhC.
* Creatinine <=> Creatine. Creatinine + H2O <=> Creatine (R01884, EC 3.5.2.10). Catalysed by creatinine amidohydrolase: BVG79_00077, BVG79_00078, BVG79_00824, BVG79_01678.
* Creatinine <=> N-Methylhydantoin. Creatinine + H2O <=> N-Methylhydantoin + Ammonia (R02922, EC 3.5.4.21). Catalysed by cytosine/creatinine deaminase: codA.
* N-Methylhydantoin <=> N-Carbamoylsarcosine. ATP + N-Methylhydantoin + 2 H2O <=> ADP + Orthophosphate + N-Carbamoylsarcosine (R03187, EC 3.5.2.14). Catalysed by N-methylhydantoinase A: hyuA (BVG79_01904); N-methylhydantoinase B: hyuB (BVG79_01903).
* L-Glutamate 5-semialdehyde <=> L-Glutamate. L-Glutamate 5-semialdehyde + NAD+ + H2O <=> L-Glutamate + NADH + H+ (R00245, EC 1.2.1.88). Catalysed by RHH-type transcriptional regulator, proline utilization regulon repressor / proline dehydrogenase / delta 1-pyrroline-5-carboxylate dehydrogenase: putA.
* 3'-Phosphoadenylyl sulfate <=> Adenylyl sulfate. 3'-Phosphoadenylyl sulfate + H2O <=> Adenylyl sulfate + Orthophosphate (R00508, EC 3.1.3.7). Catalysed by 3'(2'), 5'-bisphosphate nucleotidase: cysQ (BVG79_02302).
* UDP-L-arabinose <=> UDP-L-arabinofuranose (R09009, EC 5.4.99.9). Catalysed by UDP-galactopyranose mutase: BVG79_01972.
* Raffinose <=> Sucrose. Raffinose + H2O <=> D-Galactose + Sucrose (R01103, EC 3.2.1.22). Catalysed by alpha-galactosidase: melA (BVG79_00468).
* Melibiose <=> D-Glucose. Melibiose + H2O <=> D-Galactose + D-Glucose (R01101, EC 3.2.1.22). Catalysed by alpha-galactosidase: melA.
* D-Gal alpha 1->6D-Gal alpha 1->6D-Glucose <=> D-Galactose. D-Gal alpha 1->6D-Gal alpha 1->6D-Glucose + H2O <=> D-Galactose + Melibiose (R05549, EC 3.2.1.22). Catalysed by alpha-galactosidase: melA.
* Raffinose <=> Stachyose. Stachyose + H2O <=> Raffinose + D-Galactose (R03634, EC 3.2.1.22). Catalysed by alpha-galactosidase: melA.
